Caprolactam degradation in Escherichia coli O45:K1 (strain S88 / ExPEC)
Subsystem of Path2Models BMID000000141772, a genome-scale metabolic model of Escherichia coli O45:K1 (strain S88 / ExPEC). It holds 2 reactions and 4 genes.
The model assigns no subsystems; reactions are grouped by the KEGG pathway of their KEGG reaction, so a group may be only a fragment of its pathway. Arrows are two-way because the pipeline did not curate directions.

reaction | equation | compartment | EC | gene rule | PMID
(S)-3-hydroxyacyl-CoA:NAD+ oxidoreductase | H(+) + NADH(2-) + 3-oxoadipyl-CoA(5-) <-> 3-hydroxyadipyl-CoA + NAD(+) | intracellular | 1.1.1.157, 1.1.1.35 | ECS88_2488 or ECS88_4294 or MetaCyc_GJWP_2478_MONOMER or MetaCyc_GJWP_4277_MONOMER | -
(3S)-3-hydroxyacyl-CoA hydro-lyase | H2O + 2,3-didehydroadipoyl-CoA <-> 3-hydroxyadipyl-CoA | intracellular | 4.2.1.17 | ECS88_2488 or ECS88_4294 | -